# Amino sugar and nucleotide sugar metabolism - Rhodococcus aetherivorans PSBB011
KEGG pathway raet00520
Organism: Rhodococcus aetherivorans PSBB011
Projected from a reference pathway through KEGG orthologs, so not all of it need apply to this organism.
Only part of this genome's gene assignments is listed here.
Class: Metabolism > Glycan biosynthesis and metabolism

## UDP-MurNAc biosynthesis, Fru-6P => UDP-MurNAc (module M00995, complete in this genome)
(1) D-Fructose 6-phosphate => D-Glucosamine 6-phosphate. L-Glutamine + D-Fructose 6-phosphate <=> L-Glutamate + D-Glucosamine 6-phosphate (R00768, EC 2.6.1.16). Catalysed by glutamine---fructose-6-phosphate transaminase (isomerizing): glmS (JQ505_12675).
(2) D-Glucosamine 6-phosphate <=> alpha-D-Glucosamine 1-phosphate. Reaction R02060.
(3) alpha-D-Glucosamine 1-phosphate => N-Acetyl-alpha-D-glucosamine 1-phosphate. Acetyl-CoA + alpha-D-Glucosamine 1-phosphate <=> CoA + N-Acetyl-alpha-D-glucosamine 1-phosphate (R05332, EC 2.3.1.157). Catalysed by bifunctional UDP-N-acetylglucosamine pyrophosphorylase / glucosamine-1-phosphate N-acetyltransferase: glmU (JQ505_23450).
(4) N-Acetyl-alpha-D-glucosamine 1-phosphate => UDP-N-acetyl-alpha-D-glucosamine. UTP + N-Acetyl-alpha-D-glucosamine 1-phosphate <=> Diphosphate + UDP-N-acetyl-alpha-D-glucosamine (R00416, EC 2.7.7.23). Catalysed by bifunctional UDP-N-acetylglucosamine pyrophosphorylase / glucosamine-1-phosphate N-acetyltransferase: glmU.
(5) UDP-N-acetyl-alpha-D-glucosamine => UDP-N-acetyl-3-(1-carboxyvinyl)-D-glucosamine. Phosphoenolpyruvate + UDP-N-acetyl-alpha-D-glucosamine <=> UDP-N-acetyl-3-(1-carboxyvinyl)-D-glucosamine + Orthophosphate (R00660, EC 2.5.1.7). Catalysed by UDP-N-acetylglucosamine 1-carboxyvinyltransferase: murA (JQ505_20505).
(6) UDP-N-acetyl-3-(1-carboxyvinyl)-D-glucosamine => UDP-N-acetylmuramate. Reaction R03191 or R03192.

## Further reactions
D-Glucose 1-phosphate <=> ADP-glucose. ATP + D-Glucose 1-phosphate <=> Diphosphate + ADP-glucose (R00948, EC 2.7.7.27). Catalysed by glucose-1-phosphate adenylyltransferase: glgC (JQ505_22335).

## Modules complete in this genome
UDP-GlcNAc biosynthesis, prokaryotes, Fru-6P => UDP-GlcNAc (M00909)
UDP-MurNAc biosynthesis, Fru-6P => UDP-MurNAc (M00995)
